Glycerophospholipid metabolism in Deinococcus deserti VCD115
Subsystem of KBase model GCF_000020685.1, a genome-scale metabolic model of Deinococcus deserti VCD115. It holds 79 reactions and 11 genes.
The model file names no subsystems; reactions are grouped by the subsystem or pathway that their identifiers have in BiGG, VMH, KEGG or MetaCyc, so a group may be only a fragment of its pathway.

- H2O + 1-Acyl-sn-glycero-3-phosphoethanolamine hexadec-9-enoyl <=> H+ + Glycerophosphoethanolamine + hexadecenoate in the cytosol. Lysophospholipase L1 (2-acylglycerophosphoethanolamine, n-C16:1) (periplasm) (EC 3.1.1.5), encoded by DEIDE_RS09270.
- H2O + 2-Acyl-sn-glycero-3-phosphoethanolamine dodecanoyl <=> H+ + Glycerophosphoethanolamine + ddca in the cytosol. Lysophospholipase L2 (2-acylglycerophosphoethanolamine, n-C12:0) (EC 3.1.1.5), encoded by DEIDE_RS09270.
- H2O + L-2-Lysophosphatidylethanolamine <=> H+ + Glycerophosphoethanolamine + octadecenoate in the cytosol. Lysophospholipase L1 (2-acylglycerophosphoethanolamine, n-C18:1) (periplasm) (EC 3.1.1.5), encoded by DEIDE_RS09270.
- H2O + 2-Acyl-sn-glycero-3-phosphoethanolamine (n-C16:0) <=> H+ + Palmitate + Glycerophosphoethanolamine in the cytosol. Lysophospholipase L2 (2-acylglycerophosphoethanolamine, n-C16:0) (EC 3.1.1.5), encoded by DEIDE_RS09270.
- H2O + 1-hexadecanoyl-sn-glycerol 3-phosphate <=> 2 H+ + Glycerol-3-phosphate + Palmitate in the cytosol. Lysophospholipase L1 (2-acylglycerophosphotidate, n-C16:0) (periplasm) (EC 3.1.1.5), encoded by DEIDE_RS09270.
- H2O + 2-dodecanoyl-sn-glycerol 3-phosphate <=> 2 H+ + Glycerol-3-phosphate + ddca in the cytosol. Lysophospholipase L2 (2-acylglycerophosphotidate, n-C12:0) (EC 3.1.1.5), encoded by DEIDE_RS09270.
- H2O + 1-dodecanoyl-sn-glycerol 3-phosphate <=> H+ + Glycerol-3-phosphate + ddca in the cytosol. Lysophospholipase L1 (2-acylglycerophosphotidate, n-C12:0) (periplasm) (EC 3.1.1.5), encoded by DEIDE_RS09270.
- H2O + 2-octadec-11-enoyl-sn-glycerol 3-phosphate <=> 2 H+ + Glycerol-3-phosphate + octadecenoate in the cytosol. Lysophospholipase L2 (2-acylglycerophosphotidate, n-C18:1) (EC 3.1.1.5), encoded by DEIDE_RS09270.
- H2O + Glycerophosphoglycerol <=> H+ + Glycerol-3-phosphate + Glycerol in the cytosol. Glycerophosphodiester phosphodiesterase (Glycerophosphoglycerol) (EC 3.1.4.46), encoded by DEIDE_RS14320 and DEIDE_RS15880 and DEIDE_RS01190.
- H2O + 1-octadec-11-enoyl-sn-glycerol 3-phosphate <=> 2 H+ + Glycerol-3-phosphate + octadecenoate in the cytosol. Lysophospholipase L1 (2-acylglycerophosphotidate, n-C18:1) (periplasm) (EC 3.1.1.5), encoded by DEIDE_RS09270.
- NADP + Glycerol-3-phosphate <=> NADPH + H+ + Glycerone-phosphate in the cytosol. sn-Glycerol-3-phosphate:NADP+ 2-oxidoreductase (EC 1.1.1.94), encoded by DEIDE_RS02690.
- NAD + Glycerol-3-phosphate <=> NADH + H+ + Glycerone-phosphate in the cytosol. sn-Glycerol-3-phosphate:NAD+ 2-oxidoreductase (EC 1.1.1.8, 1.1.1.94), encoded by DEIDE_RS02690.
- FAD + H+ + Glycerol-3-phosphate <=> Glycerone-phosphate + FADH2 in the cytosol. sn-Glycerol-3-phosphate:(acceptor) 2-oxidoreductase (EC 1.1.5.3, 1.1.99.5), encoded by DEIDE_RS14870.
- H+ + Glycerol-3-phosphate + Octadecanoyl-ACP => ACP + 1-octadecanoyl-sn-glycerol 3-phosphate in the cytosol. glycerol-3-phosphate acyltransferase (C18:0) (EC 2.3.1.15), encoded by DEIDE_RS09080 and DEIDE_RS10665.
- H2O + 1-octadecanoyl-sn-glycerol 3-phosphate <=> H+ + Glycerol-3-phosphate + ocdca in the cytosol. Lysophospholipase L1 (2-acylglycerophosphotidate, n-C18:0) (periplasm) (EC 3.1.1.5), encoded by DEIDE_RS09270.
- H2O + 2-octadecanoyl-sn-glycerol 3-phosphate <=> 2 H+ + Glycerol-3-phosphate + ocdca in the cytosol. Lysophospholipase L2 (2-acylglycerophosphotidate, n-C18:0) (EC 3.1.1.5), encoded by DEIDE_RS09270.
- H2O + 2-hexadec-9-enoyl-sn-glycerol 3-phosphate <=> 2 H+ + Glycerol-3-phosphate + hexadecenoate in the cytosol. Lysophospholipase L2 (2-acylglycerophosphotidate, n-C16:1) (EC 3.1.1.5), encoded by DEIDE_RS09270.
- Glycerol-3-phosphate + Dodecanoyl-ACP => ACP + 1-dodecanoyl-sn-glycerol 3-phosphate in the cytosol. glycerol-3-phosphate acyltransferase (C12:0) (EC 2.3.1.15), encoded by DEIDE_RS09080 and DEIDE_RS10665.
- H+ + Dodecanoyl-ACP + 1-dodecanoyl-sn-glycerol 3-phosphate => ACP + 1,2-didodecanoyl-sn-glycerol 3-phosphate in the cytosol. 1-tetradecanoyl-sn-glycerol 3-phosphate O-acyltransferase (n-C12:0) (EC 2.3.1.51), encoded by DEIDE_RS01205.
- CTP + 1,2-didodecanoyl-sn-glycerol 3-phosphate <=> PPi + H+ + CDP-1,2-didodecanoylglycerol in the cytosol. CDP-diacylglycerol synthetase (n-C12:0) (EC 2.7.7.41), encoded by DEIDE_RS07680.
- ATP + 1,2-Diacyl-sn-glycerol didodecanoyl <=> ADP + 1,2-didodecanoyl-sn-glycerol 3-phosphate in the cytosol. diacylglycerol kinase (n-C12:0) (EC 2.7.1.107), encoded by DEIDE_RS06150.
- H2O + 2-hexadecanoyl-sn-glycerol 3-phosphate <=> 2 H+ + Glycerol-3-phosphate + Palmitate in the cytosol. Lysophospholipase L2 (2-acylglycerophosphotidate, n-C16:0) (EC 3.1.1.5), encoded by DEIDE_RS09270.
- Glycerol-3-phosphate + Myristoyl-ACP => ACP + 1-tetradecanoyl-sn-glycerol 3-phosphate in the cytosol. glycerol-3-phosphate acyltransferase (C14:0) (EC 2.3.1.15), encoded by DEIDE_RS09080 and DEIDE_RS10665.
- H+ + Myristoyl-ACP + 1-tetradecanoyl-sn-glycerol 3-phosphate => ACP + 1,2-ditetradecanoyl-sn-glycerol 3-phosphate in the cytosol. 1-tetradecanoyl-sn-glycerol 3-phosphate O-acyltransferase (n-C14:0) (EC 2.3.1.51), encoded by DEIDE_RS01205.
- CTP + 1,2-ditetradecanoyl-sn-glycerol 3-phosphate <=> PPi + H+ + CDP-1,2-ditetradecanoylglycerol in the cytosol. CDP-diacylglycerol synthetase (n-C14:0) (EC 2.7.7.41), encoded by DEIDE_RS07680.
- ATP + 1,2-Diacyl-sn-glycerol ditetradecanoyl <=> ADP + 1,2-ditetradecanoyl-sn-glycerol 3-phosphate in the cytosol. diacylglycerol kinase (n-C14:0) (EC 2.7.1.107), encoded by DEIDE_RS06150.
- H2O + 1-tetradecanoyl-sn-glycerol 3-phosphate <=> H+ + Glycerol-3-phosphate + Myristic acid in the cytosol. Lysophospholipase L1 (2-acylglycerophosphotidate, n-C14:0) (periplasm) (EC 3.1.1.5), encoded by DEIDE_RS09270.
- 2 H+ + Glycerol-3-phosphate + Octadecenoyl-ACP => ACP + 1-octadec-11-enoyl-sn-glycerol 3-phosphate in the cytosol. glycerol-3-phosphate acyltransferase (C18:1) (EC 2.3.1.15), encoded by DEIDE_RS09080 and DEIDE_RS10665.
- H+ + Octadecenoyl-ACP + 1-octadec-11-enoyl-sn-glycerol 3-phosphate => ACP + 1,2-dioctadec-11-enoyl-sn-glycerol 3-phosphate in the cytosol. 1-octadec-7-enoyl-sn-glycerol 3-phosphate O-acyltransferase (n-C18:1) (EC 2.3.1.51), encoded by DEIDE_RS01205.
- ATP + 1,2-Diacyl-sn-glycerol dioctadec-11-enoyl <=> ADP + 1,2-dioctadec-11-enoyl-sn-glycerol 3-phosphate in the cytosol. diacylglycerol kinase (n-C18:1) (EC 2.7.1.107), encoded by DEIDE_RS06150.
- CTP + 1,2-dioctadec-11-enoyl-sn-glycerol 3-phosphate <=> PPi + H+ + CDP-1,2-dioctadec-11-enoylglycerol in the cytosol. CDP-diacylglycerol synthetase (n-C18:1) (EC 2.7.7.41), encoded by DEIDE_RS07680.
- H2O + 2-tetradecanoyl-sn-glycerol 3-phosphate <=> 2 H+ + Glycerol-3-phosphate + Myristic acid in the cytosol. Lysophospholipase L2 (2-acylglycerophosphotidate, n-C14:0) (EC 3.1.1.5), encoded by DEIDE_RS09270.
- 2 H+ + Glycerol-3-phosphate + Tetradecenoyl-ACP => ACP + 1-tetradec-7-enoyl-sn-glycerol 3-phosphate in the cytosol. glycerol-3-phosphate acyltransferase (C14:1) (EC 2.3.1.15), encoded by DEIDE_RS09080 and DEIDE_RS10665.
- H2O + 1-tetradec-7-enoyl-sn-glycerol 3-phosphate => 2 H+ + Glycerol-3-phosphate + tetradecenoate in the cytosol. Lysophospholipase L1 (2-acylglycerophosphotidate, n-C14:1) (periplasm) (EC 3.1.1.5), encoded by DEIDE_RS09270.
- 2 H+ + Glycerol-3-phosphate + Hexadecenoyl-ACP => ACP + 1-hexadec-9-enoyl-sn-glycerol 3-phosphate in the cytosol. glycerol-3-phosphate acyltransferase (C16:1) (EC 2.3.1.15), encoded by DEIDE_RS09080 and DEIDE_RS10665.
- H+ + Hexadecenoyl-ACP + 1-hexadec-9-enoyl-sn-glycerol 3-phosphate => ACP + 1,2-dihexadec-9-enoyl-sn-glycerol 3-phosphate in the cytosol. 1-hexadec-7-enoyl-sn-glycerol 3-phosphate O-acyltransferase (n-C16:1) (EC 2.3.1.51), encoded by DEIDE_RS01205.
- CTP + 1,2-dihexadec-9-enoyl-sn-glycerol 3-phosphate <=> PPi + H+ + CDP-1,2-dihexadec-9-enoylglycerol in the cytosol. CDP-diacylglycerol synthetase (n-C16:1) (EC 2.7.7.41), encoded by DEIDE_RS07680.
- ATP + 1,2-Diacyl-sn-glycerol dihexadec-9-enoyl <=> ADP + 1,2-dihexadec-9-enoyl-sn-glycerol 3-phosphate in the cytosol. diacylglycerol kinase (n-C16:1) (EC 2.7.1.107), encoded by DEIDE_RS06150.
- H2O + 1-hexadec-9-enoyl-sn-glycerol 3-phosphate <=> 2 H+ + Glycerol-3-phosphate + hexadecenoate in the cytosol. Lysophospholipase L1 (2-acylglycerophosphotidate, n-C16:1) (periplasm) (EC 3.1.1.5), encoded by DEIDE_RS09270.
- 2 H+ + Glycerol-3-phosphate + Palmitoyl-ACP => ACP + 1-hexadecanoyl-sn-glycerol 3-phosphate in the cytosol. glycerol-3-phosphate acyltransferase (C16:0) (EC 2.3.1.15), encoded by DEIDE_RS09080 and DEIDE_RS10665.
- H+ + Palmitoyl-ACP + 1-hexadecanoyl-sn-glycerol 3-phosphate => ACP + 1,2-dihexadecanoyl-sn-glycerol 3-phosphate in the cytosol. 1-hexadecanoyl-sn-glycerol 3-phosphate O-acyltransferase (n-C16:0) (EC 2.3.1.51), encoded by DEIDE_RS01205.
- ATP + 1,2-Diacyl-sn-glycerol dihexadecanoyl <=> ADP + 1,2-dihexadecanoyl-sn-glycerol 3-phosphate in the cytosol. diacylglycerol kinase (n-C16:0) (EC 2.7.1.107), encoded by DEIDE_RS06150.
- CTP + 1,2-dihexadecanoyl-sn-glycerol 3-phosphate <=> PPi + H+ + CDP-1,2-dihexadecanoylglycerol in the cytosol. CDP-diacylglycerol synthetase (n-C16:0) (EC 2.7.7.41), encoded by DEIDE_RS07680.
- H2O + 1-Acyl-sn-glycero-3-phosphoglycerol hexadec-9-enoyl <=> H+ + Glycerophosphoglycerol + hexadecenoate in the cytosol. Lysophospholipase L1 (2-acylglycerophosphoglycerol, n-C16:1) (periplasm) (EC 3.1.1.5), encoded by DEIDE_RS09270.
- H2O + 2-Acyl-sn-glycero-3-phosphoglycerol dodecanoyl <=> H+ + ddca + Glycerophosphoglycerol in the cytosol. Lysophospholipase L2 (2-acylglycerophosphoglycerol, n-C12:0) (EC 3.1.1.5), encoded by DEIDE_RS09270.
- H2O + 1-Acyl-sn-glycero-3-phosphoethanolamine dodecanoyl <=> H+ + Glycerophosphoethanolamine + ddca in the cytosol. Lysophospholipase L1 (2-acylglycerophosphoethanolamine, n-C12:0) (periplasm) (EC 3.1.1.5), encoded by DEIDE_RS09270.
- H2O + 2-Acyl-sn-glycero-3-phosphoethanolamine octadec-11-enoyl <=> H+ + Glycerophosphoethanolamine + octadecenoate in the cytosol. Lysophospholipase L2 (2-acylglycerophosphoethanolamine, n-C18:1) (EC 3.1.1.5), encoded by DEIDE_RS09270.
- H2O + 2-Acyl-sn-glycero-3-phosphoethanolamine tetradecanoyl <=> H+ + Glycerophosphoethanolamine + Myristic acid in the cytosol. Lysophospholipase L2 (2-acylglycerophosphoethanolamine, n-C14:0) (EC 3.1.1.5), encoded by DEIDE_RS09270.
- H2O + 2-Acyl-sn-glycero-3-phosphoethanolamine (n-C18:0) <=> H+ + Glycerophosphoethanolamine + ocdca in the cytosol. Lysophospholipase L2 (2-acylglycerophosphoethanolamine, n-C18:0) (EC 3.1.1.5), encoded by DEIDE_RS09270.
- H2O + 1-Acyl-sn-glycero-3-phosphoethanolamine tetradecanoyl <=> H+ + Glycerophosphoethanolamine + Myristic acid in the cytosol. Lysophospholipase L1 (2-acylglycerophosphoethanolamine, n-C14:0) (periplasm) (EC 3.1.1.5), encoded by DEIDE_RS09270.
- H2O + Glycerophosphoethanolamine => H+ + Glycerol-3-phosphate + Aminoethanol in the cytosol. sn-Glycero-3-phosphoethanolamine glycerophosphohydrolase (EC 3.1.4.2, 3.1.4.46), encoded by DEIDE_RS15880 and DEIDE_RS01190 and DEIDE_RS14320.
- H2O + 1-Acyl-sn-glycero-3-phosphoethanolamine hexadecanoyl <=> H+ + Palmitate + Glycerophosphoethanolamine in the cytosol. Lysophospholipase L1 (2-acylglycerophosphoethanolamine, n-C16:0) (periplasm) (EC 3.1.1.5), encoded by DEIDE_RS09270.
- H2O + 1-Acyl-sn-glycero-3-phosphoglycerol hexadecanoyl <=> H+ + Palmitate + Glycerophosphoglycerol in the cytosol. Lysophospholipase L1 (2-acylglycerophosphoglycerol, n-C16:0) (periplasm) (EC 3.1.1.5), encoded by DEIDE_RS09270.
- H2O + 2-Acyl-sn-glycero-3-phosphoglycerol hexadecanoyl <=> H+ + Palmitate + Glycerophosphoglycerol in the cytosol. Lysophospholipase L2 (2-acylglycerophosphoglycerol, n-C16:0) (EC 3.1.1.5), encoded by DEIDE_RS09270.
- H2O + 1-Acyl-sn-glycero-3-phosphoglycerol octadecanoyl <=> H+ + ocdca + Glycerophosphoglycerol in the cytosol. Lysophospholipase L1 (2-acylglycerophosphoglycerol, n-C18:0) (periplasm) (EC 3.1.1.5), encoded by DEIDE_RS09270.
- H2O + 2-Acyl-sn-glycero-3-phosphoglycerol octadecanoyl <=> H+ + ocdca + Glycerophosphoglycerol in the cytosol. Lysophospholipase L2 (2-acylglycerophosphoglycerol, n-C18:0) (EC 3.1.1.5), encoded by DEIDE_RS09270.
- H+ + ocdca + 1-Acyl-sn-glycero-3-phosphoglycerol octadecanoyl => H2O + Phosphatidylglycerol dioctadecanoyl in the cytosol. Phospholipase A2 (phosphatidylglycerol, n-C18:0) (periplasm) (EC 3.1.1.4), no gene assigned.
- H2O + 1-Acyl-sn-glycero-3-phosphoglycerol tetradec-7-enoyl <=> H+ + Glycerophosphoglycerol + tetradecenoate in the cytosol. Lysophospholipase L1 (2-acylglycerophosphoglycerol, n-C14:1) (periplasm) (EC 3.1.1.5), encoded by DEIDE_RS09270.
- H2O + 2-Acyl-sn-glycero-3-phosphoglycerol tetradecanoyl <=> H+ + Glycerophosphoglycerol + Myristic acid in the cytosol. Lysophospholipase L2 (2-acylglycerophosphoglycerol, n-C14:0) (EC 3.1.1.5), encoded by DEIDE_RS09270.
- H2O + 2-Acyl-sn-glycero-3-phosphoglycerol octadec-11-enoyl <=> H+ + Glycerophosphoglycerol + octadecenoate in the cytosol. Lysophospholipase L2 (2-acylglycerophosphoglycerol, n-C18:1) (EC 3.1.1.5), encoded by DEIDE_RS09270.
- H2O + 1-Acyl-sn-glycero-3-phosphoglycerol dodecanoyl <=> H+ + ddca + Glycerophosphoglycerol in the cytosol. Lysophospholipase L1 (2-acylglycerophosphoglycerol, n-C12:0) (periplasm) (EC 3.1.1.5), encoded by DEIDE_RS09270.
- H2O + 1-Acyl-sn-glycero-3-phosphoglycerol tetradecanoyl <=> H+ + Glycerophosphoglycerol + Myristic acid in the cytosol. Lysophospholipase L1 (2-acylglycerophosphoglycerol, n-C14:0) (periplasm) (EC 3.1.1.5), encoded by DEIDE_RS09270.
- H2O + 1-Acyl-sn-glycero-3-phosphoglycerol octadec-11-enoyl <=> H+ + Glycerophosphoglycerol + octadecenoate in the cytosol. Lysophospholipase L1 (2-acylglycerophosphoglycerol, n-C18:1) (periplasm) (EC 3.1.1.5), encoded by DEIDE_RS09270.
- H2O + 2-Acyl-sn-glycero-3-phosphoglycerol hexadec-9-enoyl <=> H+ + Glycerophosphoglycerol + hexadecenoate in the cytosol. Lysophospholipase L2 (2-acylglycerophosphoglycerol, n-C16:1) (EC 3.1.1.5), encoded by DEIDE_RS09270.
- H2O + 2-Acyl-sn-glycero-3-phosphoethanolamine hexadec-9-enoyl <=> H+ + Glycerophosphoethanolamine + hexadecenoate in the cytosol. Lysophospholipase L2 (2-acylglycerophosphoethanolamine, n-C16:1) (EC 3.1.1.5), encoded by DEIDE_RS09270.
- H2O + 1-Acyl-sn-glycero-3-phosphoethanolamine tetradec-7-enoyl <=> H+ + Glycerophosphoethanolamine + tetradecenoate in the cytosol. Lysophospholipase L1 (2-acylglycerophosphoethanolamine, n-C14:1) (periplasm) (EC 3.1.1.5), encoded by DEIDE_RS09270.
- H+ + Tetradecenoyl-ACP + 1-tetradec-7-enoyl-sn-glycerol 3-phosphate => ACP + 1,2-ditetradec-7-enoyl-sn-glycerol 3-phosphate in the cytosol. 1-tetradec-7-enoyl-sn-glycerol 3-phosphate O-acyltransferase (n-C14:1) (EC 2.3.1.51), encoded by DEIDE_RS01205.
- ATP + 1,2-Diacyl-sn-glycerol ditetradec-7-enoyl <=> ADP + 1,2-ditetradec-7-enoyl-sn-glycerol 3-phosphate in the cytosol. diacylglycerol kinase (n-C14:1) (EC 2.7.1.107), encoded by DEIDE_RS06150.
- CTP + 1,2-ditetradec-7-enoyl-sn-glycerol 3-phosphate <=> PPi + H+ + CDP-1,2-ditetradec-7-enoylglycerol in the cytosol. CDP-diacylglycerol synthetase (n-C14:1) (EC 2.7.7.41), encoded by DEIDE_RS07680.
- 2 H+ + Octadecanoyl-ACP + 1-octadecanoyl-sn-glycerol 3-phosphate => ACP + 1,2-dioctadecanoyl-sn-glycerol 3-phosphate in the cytosol. 1-octadecanoyl-sn-glycerol 3-phosphate O-acyltransferase (n-C18:0) (EC 2.3.1.51), encoded by DEIDE_RS01205.
- CTP + 1,2-dioctadecanoyl-sn-glycerol 3-phosphate <=> PPi + H+ + CDP-1,2-dioctadecanoylglycerol in the cytosol. CDP-diacylglycerol synthetase (n-C18:0) (EC 2.7.7.41), encoded by DEIDE_RS07680.
- L-Serine + CDP-1,2-dioctadecanoylglycerol => CMP + 2 H+ + phosphatidylserine dioctadecanoyl in the cytosol. Phosphatidylserine syntase (n-C18:0) (EC 2.7.8.8), no gene assigned.
- 2 H+ + phosphatidylserine dioctadecanoyl => CO2 + phosphatidylethanolamine dioctadecanoyl in the cytosol. Phosphatidylserine decarboxylase (n-C18:0) (EC 4.1.1.65), no gene assigned.
- ATP + 1,2-Diacyl-sn-glycerol dioctadecanoyl <=> ADP + 1,2-dioctadecanoyl-sn-glycerol 3-phosphate in the cytosol. diacylglycerol kinase (n-C18:0) (EC 2.7.1.107), encoded by DEIDE_RS06150.
- H2O + Glycerophosphocholine => H+ + Glycerol-3-phosphate + Choline in the cytosol. sn-Glycero-3-phosphocholine glycerophosphohydrolase (EC 3.1.4.2, 3.1.4.46), encoded by DEIDE_RS14320 and DEIDE_RS15880 and DEIDE_RS01190.
- H2O + 2-Acyl-sn-glycero-3-phosphoglycerol tetradec-7-enoyl => H+ + Glycerophosphoglycerol + tetradecenoate in the cytosol. Lysophospholipase L2 (2-acylglycerophosphoglycerol, n-C14:1) (EC 3.1.1.5), encoded by DEIDE_RS09270.
- H2O + 2-Acyl-sn-glycero-3-phosphoethanolamine tetradec-7-enoyl => H+ + Glycerophosphoethanolamine + tetradecenoate in the cytosol. Lysophospholipase L2 (2-acylglycerophosphoethanolamine, n-C14:1) (EC 3.1.1.5), encoded by DEIDE_RS09270.
- H2O + H+ + L-2-Lysophosphatidylethanolamine => Glycerophosphoethanolamine + ocdca in the cytosol. Lysophospholipase L1 (2-acylglycerophosphoethanolamine, n-C18:0) (periplasm) (EC 3.1.1.5), encoded by DEIDE_RS09270.
- H2O + 2-tetradec-7-enoyl-sn-glycerol 3-phosphate => 2 H+ + Glycerol-3-phosphate + tetradecenoate in the cytosol. Lysophospholipase L2 (2-acylglycerophosphotidate, n-C14:1) (EC 3.1.1.5), encoded by DEIDE_RS09270.

Genes: DEIDE_RS09270, DEIDE_RS01205, DEIDE_RS06150, DEIDE_RS07680, DEIDE_RS14320, DEIDE_RS15880, DEIDE_RS01190, DEIDE_RS02690, DEIDE_RS09080, DEIDE_RS10665, DEIDE_RS14870